Glycerolipid metabolism in Gardnerella vaginalis
Subsystem of 2702.299 (emmamglass/Gardnerella_Pangenome), a genome-scale metabolic model of Gardnerella vaginalis. It holds 10 reactions and 18 genes.
The model file names no subsystems; reactions are grouped by the subsystem or pathway that their identifiers have in BiGG, VMH, KEGG or MetaCyc, so a group may be only a fragment of its pathway.
Gene identifiers with a prefix, such as lre:Lreu_1839, appear to be sequence matches in KEGG and can belong to other species.

1. Phosphatidylglycerol:Membrane-Derived-Oligosaccharide-D-Glucose Glycerophosphotransferase, EC 2.7.8.20
   Diglucosyl-diacylglycerol + Phosphatidylglycerol ⇌ Glycerophosphoglycoglycerolipid + 1,2-Diacyl-sn-glycerol  (cytosol)
   Genes: lre:Lreu_1839 or far:ABE41_017355 or lor:AYI71_15550 or psyo:PB01_14345

2. UDPglucose:1,2-diacylglycerol 3-D-glucosyltransferase, EC 2.4.1.157, 2.4.1.336
   UDP-glucose + 1,2-Diacyl-sn-glycerol ⇌ Glcbeta1->3acyl2Gro + UDP  (cytosol)
   Genes: pmm:PMM1659 or tnr:Thena_0183

3. ATP:1,2-diacylglycerol 3-phosphotransferase, EC 2.7.1.107
   ATP + 1,2-Diacyl-sn-glycerol ⇌ ADP + H+ + 1,2-diacyl-sn-glycerol 3-phosphate  (cytosol)
   Genes: vte:BHY08_08695 or lrf:LAR_1350 or apr:Apre_0330

4. Acyl-Coa:1-Acyl-Sn-Glycerol-3-Phosphate 2-O-Acyltransferase, EC 2.3.1.51
   1,2-diacyl-sn-glycerol 3-phosphate + CoA + 2 H+ ⇌ 1-Acyl-sn-glycerol 3-phosphate + Acyl-CoA  (cytosol)
   Genes: lre:Lreu_0680

5. acyl-CoA:sn-glycerol-3-phosphate 1-O-acyltransferase, EC 2.3.1.15
   H+ + Glycerol-3-phosphate + Acyl-CoA ⇌ CoA + 1-Acyl-sn-glycerol 3-phosphate  (cytosol)
   Genes: lre:Lreu_1161 or lfe:LAF_0902

6. Monoacylglycerol Acylhydrolase, EC 3.1.1.23, 3.1.1.79
   Glyceride + H2O ⇌ Carboxylic acid + H+ + Glycerol  (cytosol)
   Genes: mpg:Theba_0858 or sarl:SAP2_25020

7. ATP:glycerol 3-phosphotransferase, EC 2.7.1.30
   ATP + Glycerol ⇌ ADP + H+ + Glycerol-3-phosphate  (cytosol)
   Genes: lrr:N134_05895

8. Sn-Glycerol-3-Phosphate Phosphohydrolase, EC 3.1.3.21
   Glycerol-3-phosphate + H2O → Glycerol + Phosphate  (cytosol)
   Genes: sace:GIY23_11315

9. Digalactosyl-diacylglycerol galactohydrolase, EC 3.2.1.22
   2,3-Di-O-acyl-1-O-(6-O-alpha-D-galactosyl-beta-D-galactosyl)-D- glycerol + H2O ⇌ MGDG + alpha-D-Galactose  (cytosol)
   Genes: lor:AYI71_00880

10. propane-1,3-diol:NAD+ 1-oxidoreductase, EC 1.1.1.202
   1,3-Propanediol + NAD ⇌ 3-Hydroxypropanal + NADH + H+  (cytosol)
   Genes: lmu:LBLM1_04785